A KEGG organism pathway
Organism: Erythrobacter sp. KY5 (Prokaryotes > Bacteria > Alphaproteobacteria > Erythrobacter)
Projected from a reference pathway through KEGG orthologs, so not all of it need apply to this organism.
Only part of this genome's gene assignments is listed here.

[Reactions]
di-trans,poly-cis-Undecaprenyl diphosphate => di-trans,poly-cis-Undecaprenyl phosphate. di-trans,poly-cis-Undecaprenyl diphosphate + H2O <=> di-trans,poly-cis-Undecaprenyl phosphate + Orthophosphate (R05627, EC 3.6.1.27). Catalysed by undecaprenyl-diphosphatase: CD351_03045.
UDP-N-acetyl-alpha-D-glucosamine => UDP-2-acetamido-4-dehydro-2,6-dideoxyglucose. UDP-N-acetyl-alpha-D-glucosamine <=> UDP-2-acetamido-4-dehydro-2,6-dideoxyglucose + H2O (R10266, EC 4.2.1.135). Catalysed by UDP-N-acetylglucosamine 4,6-dehydratase: CD351_01735.

Name of this pathway: Teichoic acid biosynthesis - Erythrobacter sp. KY5
KEGG pathway erk00552
Class: Metabolism > Glycan biosynthesis and metabolism
